Propanoate metabolism in Bacillus cereus H3081 97
Subsystem of AGORA2 Bacillus cereus H3081 97, a genome-scale metabolic model of Bacillus cereus H3081 97, version 2.01. It holds 15 reactions and 39 genes.

- 2-Hydroxybutyrate + NAD+ ⇌ 2-Oxobutanoate + H+ + NADH in the cytosol. 2-Hydroxybutyrate:NAD+ Oxidoreductase (EC 1.1.1.27), encoded by WP_000715321.1 or BCH308197_RS15065 or WP_000715338.1 or BCH308197_RS18080 or WP_000820657.1 or BCH308197_RS21005.
- 2-Oxobutanoate + CoA → Formate + Propanoyl-CoA in the cytosol. 2-Oxobutanoate formate lyase (EC 2.3.1.54), encoded by BCH308197_RS04320.
- H2O + Oxaloacetate + Propanoyl-CoA → 2-methylcitrate(3-) + CoA + H+ in the cytosol. 2-Methylcitrate Synthase (EC 2.3.3.5), encoded by BCH308197_RS02820 or BCH308197_RS16060.
- 2-methylcitrate(3-) → (Z)-but-2-ene-1,2,3-tricarboxylate + H2O in the cytosol. 2-methylcitrate dehydratase (EC 4.2.1.79), encoded by WP_001992247.1 or BCH308197_RS02815.
- (Z)-but-2-ene-1,2,3-tricarboxylate + H2O ⇌ (2S,3R)-3-hydroxybutane-1,2,3-tricarboxylate in the cytosol. 2-Methylisocitrate Dehydratase (EC 4.2.1.99), encoded by BCH308197_RS13750.
- (2S,3R)-3-hydroxybutane-1,2,3-tricarboxylate ⇌ Pyruvate + Succinate in the cytosol. methylisocitrate lyase (EC 4.1.3.30), encoded by WP_000312653.1 or BCH308197_RS02810.
- Malonyl-CoA + Pyruvate ⇌ Acetyl-CoA + Oxaloacetate in the cytosol. Malonyl CoA pyruvate carboxytransferase, encoded by WP_000018849.1 or BCH308197_RS16840.
- (S)-methylmalonyl-CoA(5-) + Pyruvate ⇌ Oxaloacetate + Propanoyl-CoA in the cytosol. S 2 Methyl 3 oxopropanoyl CoA pyruvate carboxyltransferase, encoded by WP_000018849.1 or BCH308197_RS16840.
- choloyl-CoA(4-) + Propanoyl-CoA ⇌ 3alpha,7alpha,12alpha-trihydroxy-24-oxo-5beta-cholestan-26-oyl-CoA(4-) + CoA in the cytosol. Propanoyl-CoA:acetyl-CoA C-acyltransferase, encoded by WP_001084170.1.
- phosphate + Propanoyl-CoA → CoA + Propanoyl phosphate in the cytosol. Phosphate acetyltransferase (EC 2.3.1.8), encoded by BCH308197_RS12440 or WP_000067214.1.
- ADP + Propanoyl phosphate ⇌ ATP + Propionate in the cytosol. Propionate kinase (EC 2.7.2.1), encoded by WP_000034576.1 or BCH308197_RS19295.
- ATP + CoA + Propionate → ADP + phosphate + Propanoyl-CoA in the cytosol. Acetate Coenzyme A Ligase (ADP-Forming) (EC 6.2.1.13), encoded by unknown gene and BCH308197_RS24530.
- Acetoacetate + ATP + CoA → Acetoacetyl-CoA + AMP + Diphosphate in the cytosol. Acetoacetyl Coenzyme A:Acetate Coa-Transferase (EC 6.2.1.16), encoded by BCH308197_RS02030 and (BCH308197_RS09845 or BCH308197_RS27955 or BCH308197_RS15880 or BCH308197_RS11480 or WP_001055180.1 or WP_000980169.1 or BCH308197_RS13835 or WP_000414713.1 or WP_001993016.1 or BCH308197_RS22305).
- ATP + H+ + Isobutyrate, 2-Methylpropanoate ⇌ 2-Methylpropanoyl phosphate + ADP in the cytosol. ATP:branched-chain-fatty-acid 1-phosphotransferase, encoded by WP_000448044.1 or WP_001993867.1.
- CoA + 3-oxopropanoate + NADP+ ⇌ H+ + Malonyl-CoA + NADPH in the cytosol. 3-Oxopropanoate:NADP+ oxidoreductase (decarboxylating, CoA-acetylating), encoded by WP_000414848.1 or BCH308197_RS24755 or WP_001290627.1 or BCH308197_RS02420.